Glycine, serine and threonine metabolism in Pseudanabaena sp. PCC 7367
Subsystem of Path2Models BMID000000142781, a genome-scale metabolic model of Pseudanabaena sp. PCC 7367. It holds 16 reactions and 17 genes.
The model assigns no subsystems; reactions are grouped by the KEGG pathway of their KEGG reaction, so a group may be only a fragment of its pathway. Arrows are two-way because the pipeline did not curate directions.

1. 3-Phospho-D-glycerate:NAD+ 2-oxidoreductase (MNXR4184_i), EC 1.1.1.95
   H(+) + NADH(2-) + 3-phospho-hydroxypyruvate ⇌ 3-phospho-D-glycerate + NAD(+)  (intracellular)
   Genes: Pse7367_2029
   KEGG R01513

2. 2-Phospho-D-glycerate 2,3-phosphomutase (MNXR4195_i), EC 5.4.2.1, 5.4.2.4
   3-phospho-D-glycerate ⇌ 2-phospho-D-glycerate  (intracellular)
   Genes: Pse7367_0518 or Pse7367_1832
   KEGG R01518

3. ATP:(R)-glycerate 3-phosphotransferase (MNXR2756_i), EC 2.7.1.31
   H(+) + 3-phospho-D-glycerate + ADP ⇌ D-glycerate + ATP  (intracellular)
   Genes: Pse7367_2102
   KEGG R01514

4. L-Homoserine:NAD+ oxidoreductase (MNXR3044_i), EC 1.1.1.3
   H(+) + NADH(2-) + L-aspartate 4-semialdehyde ⇌ L-homoserine zwitterion + NAD(+)  (intracellular)
   Genes: Pse7367_1198
   KEGG R01773

5. ATP:L-homoserine O-phosphotransferase (MNXR3047_i), EC 2.7.1.39
   H(+) + O-phosphonato-L-homoserine(2-) + ADP ⇌ ATP + L-homoserine zwitterion  (intracellular)
   Genes: Pse7367_2211
   KEGG R01771

6. L-homoserine:NADP+ oxidoreductase (MNXR3045_i), EC 1.1.1.3
   H(+) + L-aspartate 4-semialdehyde + NADPH ⇌ L-homoserine zwitterion + NADP(+)  (intracellular)
   Genes: Pse7367_1198
   KEGG R01775

7. L-Aspartate-4-semialdehyde:NADP+ oxidoreductase (phosphorylating) (MNXR832_i), EC 1.2.1.11
   H(+) + 4-phosphonato-L-aspartic acid(2-) + NADPH ⇌ L-aspartate 4-semialdehyde + NADP(+) + phosphate  (intracellular)
   Genes: Pse7367_2739
   KEGG R02291

8. dihydrolipoylprotein:NAD+ oxidoreductase (MNXR2572_i), EC 1.8.1.4
   H(+) + NADH(2-) + lipoylprotein ⇌ dihydrolipoylprotein + NAD(+)  (intracellular)
   Genes: Pse7367_0892
   KEGG R03815

9. S-aminomethyldihydrolipoylprotein:(6S)-tetrahydrofolate aminomethyltransferase (ammonia-forming) (MNXR55550_i), EC 2.1.2.10
   NH4(+) + dihydrolipoylprotein + (6R)-5,10-methylenetetrahydrofolate ⇌ (6S)-5,6,7,8-tetrahydrofolate + S(8)-aminomethyldihydrolipoylprotein  (intracellular)
   Genes: Pse7367_2157 or Pse7367_0860
   KEGG R04125

10. glycine:lipoylprotein oxidoreductase (decarboxylating and acceptor-aminomethylating) (MNXR55549_i), EC 1.4.4.2
   CO(2) + S(8)-aminomethyldihydrolipoylprotein ⇌ glycine + lipoylprotein  (intracellular)
   Genes: Pse7367_0040
   KEGG R03425

11. 5,10-Methylenetetrahydrofolate:glycine hydroxymethyltransferase (MNXR2619_i), EC 2.1.2.1
   (6R)-5,10-methylenetetrahydrofolate + H2O + glycine ⇌ L-serine + (6S)-5,6,7,8-tetrahydrofolate  (intracellular)
   Genes: Pse7367_0860 or Pse7367_2157
   KEGG R00945

12. L-serine hydro-lyase [adding 1-C-(indol-3-yl)glycerol 3-phosphate; L-tryptophan and glyceraldehyde-3-phosphate-forming] (MNXR5139_i), EC 4.2.1.20
   H2O + D-glyceraldehyde 3-phosphate + L-tryptophan zwitterion ⇌ L-serine + (1S,2R)-1-C-(indol-3-yl)glycerol 3-phosphate(2-)  (intracellular)
   Genes: Pse7367_1509 or Pse7367_3531
   KEGG R02722

13. L-Serine:glyoxylate aminotransferase (MNXR5465_i), EC 2.6.1.45
   L-serine + glyoxylate ⇌ glycine + 3-hydroxypyruvate  (intracellular)
   Genes: Pse7367_0860
   KEGG R00588

14. ATP:L-aspartate 4-phosphotransferase (MNXR861_i), EC 2.7.2.4
   ATP + L-aspartate(1-) ⇌ 4-phosphonato-L-aspartic acid(2-) + ADP  (intracellular)
   Genes: Pse7367_0517
   KEGG R00480

15. O-phospho-L-homoserine phosphate-lyase (adding water;L-threonine-forming) (MNXR5064_i), EC 4.2.3.1, 4.2.99.2
   O-phosphonato-L-homoserine(2-) + H2O ⇌ L-threonine zwitterion + phosphate  (intracellular)
   Genes: Pse7367_0712 or Pse7367_1217
   KEGG R01466

16. Trimethylaminoacetate:L-homosysteine S-methyltransferase (MNXR949_i), EC 2.1.1.5
   homocysteine zwitterion + betaine ⇌ N,N-dimethylglycine zwitterion + L-methionine zwitterion  (intracellular)
   Genes: Pse7367_1002
   KEGG R02821

Genes: Pse7367_0518, Pse7367_1832, Pse7367_2102, Pse7367_2029, Pse7367_0517, Pse7367_0860, Pse7367_2157, Pse7367_0712, Pse7367_1217, Pse7367_2739, Pse7367_2211, Pse7367_0040, Pse7367_1198, Pse7367_0892, Pse7367_1509, Pse7367_3531, Pse7367_1002